AGORA 1.03 Fusobacterium mortiferum ATCC 9817: Thiamine metabolism
Organism: Fusobacterium mortiferum ATCC 9817
8 reactions and 12 genes.

1. 4-amino-5-hydroxymethyl-2-methylpyrimidine synthetase
   5-amino-1-(5-phospho-D-ribosyl)imidazole + H2O → 4-Amino-5-hydroxymethyl-2-methylpyrimidine + glycolaldehyde + 0.5 O2 + phosphate  (cytosol)
   Genes: 469616.3.peg.1624

2. hydroxymethylpyrimidine kinase (ATP), EC 2.7.1.49
   4-Amino-5-hydroxymethyl-2-methylpyrimidine + ATP → 4-Amino-2-methyl-5-phosphomethylpyrimidine + ADP + H+  (cytosol)
   Genes: 469616.3.peg.1832 or 469616.3.peg.353

3. phosphomethylpyrimidine kinase, EC 2.7.4.7
   4-Amino-2-methyl-5-phosphomethylpyrimidine + ATP → 2-Methyl-4-amino-5-hydroxymethylpyrimidine diphosphate + ADP  (cytosol)
   Genes: 469616.3.peg.1832 or 469616.3.peg.353

4. thiamine-phosphate diphosphorylase, EC 2.5.1.3
   2-Methyl-4-amino-5-hydroxymethylpyrimidine diphosphate + 4-Methyl-5-(2-phosphoethyl)-thiazole + H+ → Diphosphate + Thiamin monophosphate  (cytosol)
   Genes: 469616.3.peg.1629

5. 4-amino-2-methyl-5-phosphomethylpyrimidine synthetase
   5-amino-1-(5-phospho-D-ribosyl)imidazole + H2O + NAD+ → 4-Amino-2-methyl-5-phosphomethylpyrimidine + 2 Formate + 3 H+ + NADH  (cytosol)
   Genes: 469616.3.peg.1624

6. hydroxyethylthiazole kinase, EC 2.7.1.50
   4-Methyl-5-(2-hydroxyethyl)-thiazole + ATP → 4-Methyl-5-(2-phosphoethyl)-thiazole + ADP + H+  (cytosol)
   Genes: 469616.3.peg.1833

7. thiazole phosphate synthesis
   ATP + L-cysteine + 1-deoxy-D-xylulose 5-phosphate + L-tyrosine → 4-Hydroxy-benzyl alcohol + 4-Methyl-5-(2-phosphoethyl)-thiazole + L-alanine + AMP + CO2 + H2O + H+ + Diphosphate  (cytosol)
   Genes: (469616.3.peg.1626 and 469616.3.peg.1627 and 469616.3.peg.1628 and 469616.3.peg.1790 and 469616.3.peg.2525 and 469616.3.peg.360) or (469616.3.peg.1626 and 469616.3.peg.1627 and 469616.3.peg.1628 and 469616.3.peg.2525)

8. Thiamin Pyrophosphokinase (Ec 2.7.6.2)
   ATP + Thiamin → AMP + H+ + Thiamine diphosphate  (cytosol)
   Genes: 469616.3.peg.755

Genes: 469616.3.peg.1624, 469616.3.peg.1833, 469616.3.peg.1832, 469616.3.peg.353, 469616.3.peg.1626, 469616.3.peg.1627, 469616.3.peg.1628, 469616.3.peg.1790, 469616.3.peg.2525, 469616.3.peg.360, 469616.3.peg.755, 469616.3.peg.1629